Glycerolipid metabolism in Lactobacillus amylovorus (strain GRL 1112)
Subsystem of Path2Models BMID000000141700, a genome-scale metabolic model of Lactobacillus amylovorus (strain GRL 1112). It holds 11 reactions and 17 genes.
The model assigns no subsystems; reactions are grouped by the KEGG pathway of their KEGG reaction, so a group may be only a fragment of its pathway. Arrows are two-way because the pipeline did not curate directions.

1. ATP:(R)-glycerate 3-phosphotransferase (MNXR2756_i), EC 2.7.1.31
   H(+) + 3-phospho-D-glycerate + ADP <=> D-glycerate + ATP  (intracellular)
   Genes: LA2_03730 or MetaCyc_GI0Z_779_MONOMER

2. D-Glyceraldehyde:NAD+ oxidoreductase (MNXR2740_i), EC 1.2.1.3
   H2O + D-glyceraldehyde + NAD(+) <=> 2 H(+) + NADH(2-) + D-glycerate  (intracellular)
   Genes: MetaCyc_GI0Z_1811_MONOMER

3. glycerol:NAD+ 2-oxidoreductase (MNXR2755_i), EC 1.1.1.1, 1.1.1.14, 1.1.1.287, 1.1.1.6, 1.1.99.22
   H(+) + NADH(2-) + glycerone <=> NAD(+) + alditol  (intracellular)

4. ATP:glycerol 3-phosphotransferase (MNXR2771_i), EC 2.7.1.30
   H(+) + sn-glycerol 3-phosphate(2-) + ADP <=> ATP + alditol  (intracellular)
   Genes: LA2_10300 or MetaCyc_GI0Z_2028_MONOMER

5. sn-glycerol-3-phosphate phosphohydrolase (MNXR2452_i), EC 3.1.3.21
   H2O + sn-glycerol 3-phosphate(2-) <=> alditol + phosphate  (intracellular)
   Genes: LA2_10300

6. UDPglucose:1,2-diacylglycerol 3-D-glucosyltransferase (MNXR57071_i), EC 2.4.1.157
   H(+) + UDP + 3-D-Glucosyl-1,2-diacylglycerol <=> UDP-D-glucose(2-) + 1,2-diacyl-sn-glycerol  (intracellular)
   Genes: LA2_02355

7. 1,2-diacyl-sn-glycerol 3-phosphate phosphohydrolase (MNXR4097_i), EC 3.1.3.4, 3.1.3.81
   1,2-diacyl-sn-glycerol + phosphate <=> a 1,2-diacylglycerol-3-phosphate + H2O  (intracellular)
   Genes: MetaCyc_GI0Z_1793_MONOMER

8. acyl-CoA:1-acyl-sn-glycerol-3-phosphate 2-O-acyltransferase (MNXR7806_i), EC 2.3.1.51
   a 1,2-diacylglycerol-3-phosphate + CoA <=> 1-acyl-sn-glycerol 3-phosphate + acyl-CoA  (intracellular)
   Genes: LA2_07185 or MetaCyc_GI0Z_1418_MONOMER

9. acyl-CoA:sn-glycerol-3-phosphate 1-O-acyltransferase (MNXR6027_i), EC 2.3.1.15
   CoA + 1-acyl-sn-glycerol 3-phosphate <=> acyl-CoA + sn-glycerol 3-phosphate(2-)  (intracellular)
   Genes: LA2_06280 or LA2_07370 or MetaCyc_GI0Z_1453_MONOMER

10. ATP:glycerone phosphotransferase (MNXR1537_i), EC 2.7.1.29
   H(+) + ADP + glycerone phosphate <=> ATP + glycerone  (intracellular)
   Genes: LA2_02515 or LA2_02520 or MetaCyc_GI0Z_531_MONOMER or MetaCyc_GI0Z_532_MONOMER

11. Digalactosyl-diacylglycerol galactohydrolase (MNXR36039_i), EC 3.2.1.22
   3-[alpha-D-galactosyl-(1->6)-beta-D-galactosyl]-1,2-diacyl-sn-glycerol + H2O <=> D-galactopyranose + 1,2-diacyl-3-beta-D-galactosyl-sn-glycerol  (intracellular)
   Genes: LA2_08280